One subsystem of AGORA2 uncultured Clostridium sp ERR1022438, a genome-scale metabolic model of uncultured Clostridium sp ERR1022438, version 2.01: 3 reactions and 4 genes.

1. Dimethylallyltranstransferase, EC 2.5.1.1
   Dimethylallyl diphosphate + Isopentenyl diphosphate => Geranyl diphosphate + Diphosphate  (cytosol)

2. Geranyltranstransferase, EC 2.5.1.10
   Geranyl diphosphate + Isopentenyl diphosphate => Farnesyl diphosphate + Diphosphate  (cytosol)
   Genes: uncultured_Clostridium_sp_ERR1022438.RAST.CDS.119 or uncultured_Clostridium_sp_ERR1022438.RAST.CDS.3276

3. Farnesyltranstransferase (Trans, Trans, Cis-Geranylgeranyl Diphosphate-Generating), EC 2.5.1.-
   Farnesyl diphosphate + Isopentenyl diphosphate => Diphosphate + trans,trans,cis-Geranylgeranyl diphosphate  (cytosol)
   Genes: uncultured_Clostridium_sp_ERR1022438.RAST.CDS.2707 or uncultured_Clostridium_sp_ERR1022438.RAST.CDS.2285

Genes: uncultured_Clostridium_sp_ERR1022438.RAST.CDS.2707, uncultured_Clostridium_sp_ERR1022438.RAST.CDS.2285, uncultured_Clostridium_sp_ERR1022438.RAST.CDS.119, uncultured_Clostridium_sp_ERR1022438.RAST.CDS.3276

Subsystem: Cholesterol metabolism